# Carbon metabolism - Francisella tularensis subsp. holarctica PHIT-FT049
KEGG pathway fto01200
Organism: Francisella tularensis subsp. holarctica PHIT-FT049 (Prokaryotes > Bacteria > other Gammaproteobacteria > Francisella)
Derived from the reference map by orthology, which does not show that the pathway is active here.
Class: Pathway map

Carbon metabolism is the most basic aspect of life. This map presents an overall view of central carbon metabolism, where the number of carbons is shown for each compound denoted by a circle, excluding a cofactor (CoA, CoM, THF, or THMPT) that is replaced by an asterisk. The map contains carbon utilization pathways of glycolysis (map00010), pentose phosphate pathway (map00030), and citrate cycle (map00020), and six known carbon fixation pathways (map00710 and map00720) as well as some pathways of methane metabolism (map00680). The six carbon fixation pathways are: (1) reductive pentose phosphate cycle (Calvin cycle) in plants and cyanobacteria that perform oxygenic photosynthesis, (2) reductive citrate cycle in photosynthetic green sulfur bacteria and some chemolithoautotrophs, (3) 3-hydroxypropionate bi-cycle in photosynthetic green nonsulfur bacteria, two variants of 4-hydroxybutyrate pathways in Crenarchaeota called (4) hydroxypropionate-hydroxybutyrate cycle and (5) dicarboxylate-hydroxybutyrate cycle, and (6) reductive acetyl-CoA pathway in methanogenic bacteria.

Citrate cycle (TCA cycle, Krebs cycle) (module M00009, complete in this genome)
1) Acetyl-CoA + Oxaloacetate <=> Citrate. Citrate + CoA <=> Acetyl-CoA + H2O + Oxaloacetate (R00351, EC 2.3.3.1). Catalysed by citrate synthase: gltA (X557_09225).
2) Citrate => Isocitrate. Citrate <=> cis-Aconitate + H2O (R01325, EC 4.2.1.3). Catalysed by aconitate hydratase: X557_09140. Then: Isocitrate <=> cis-Aconitate + H2O (R01900, EC 4.2.1.3). Catalysed by aconitate hydratase: X557_09140. Alternatively: Citrate <=> Isocitrate (R01324, EC 4.2.1.3). Catalysed by aconitate hydratase: X557_09140.
3) Isocitrate => 2-Oxoglutarate. Isocitrate + NADP+ <=> Oxalosuccinate + NADPH + H+ (R01899, EC 1.1.1.42). Catalysed by isocitrate dehydrogenase: X557_03125. Then: Oxalosuccinate <=> 2-Oxoglutarate + CO2 (R00268, EC 1.1.1.42). Catalysed by isocitrate dehydrogenase: X557_03125. Alternatively: Isocitrate + NADP+ <=> 2-Oxoglutarate + CO2 + NADPH + H+ (R00267, EC 1.1.1.42). Catalysed by isocitrate dehydrogenase: X557_03125.
4) 2-Oxoglutarate + Enzyme N6-(lipoyl)lysine => [Dihydrolipoyllysine-residue succinyltransferase] S-succinyldihydrolipoyllysine. 2-Oxoglutarate + Thiamin diphosphate <=> 3-Carboxy-1-hydroxypropyl-ThPP + CO2 (R00621, EC 1.2.4.2). Catalysed by 2-oxoglutarate dehydrogenase E1 component: X557_09200. Then: 3-Carboxy-1-hydroxypropyl-ThPP + Enzyme N6-(lipoyl)lysine <=> [Dihydrolipoyllysine-residue succinyltransferase] S-succinyldihydrolipoyllysine + Thiamin diphosphate (R03316, EC 1.2.4.2). Catalysed by 2-oxoglutarate dehydrogenase E1 component: X557_09200. Alternatively: 2-Oxoglutarate + Enzyme N6-(lipoyl)lysine <=> [Dihydrolipoyllysine-residue succinyltransferase] S-succinyldihydrolipoyllysine + CO2 (R01700, EC 1.2.4.2). Catalysed by 2-oxoglutarate dehydrogenase E1 component: X557_09200.
5) [Dihydrolipoyllysine-residue succinyltransferase] S-succinyldihydrolipoyllysine => Succinyl-CoA + Enzyme N6-(dihydrolipoyl)lysine. Succinyl-CoA + Enzyme N6-(dihydrolipoyl)lysine <=> CoA + [Dihydrolipoyllysine-residue succinyltransferase] S-succinyldihydrolipoyllysine (R02570, EC 2.3.1.61). Catalysed by 2-oxoglutarate dehydrogenase E2 component (dihydrolipoamide succinyltransferase): X557_09195.
6) Enzyme N6-(dihydrolipoyl)lysine => Enzyme N6-(lipoyl)lysine. Enzyme N6-(dihydrolipoyl)lysine + NAD+ <=> Enzyme N6-(lipoyl)lysine + NADH + H+ (R07618, EC 1.8.1.4). Catalysed by dihydrolipoyl dehydrogenase: X557_01675.
7) Succinyl-CoA <=> Succinate. ATP + Succinate + CoA <=> ADP + Orthophosphate + Succinyl-CoA (R00405, EC 6.2.1.5). Catalysed by succinyl-CoA synthetase alpha subunit: X557_08015; succinyl-CoA synthetase beta subunit: sucC (X557_08010).
8) Succinate <=> Fumarate. Quinone + Succinate <=> Hydroquinone + Fumarate (R02164, EC 1.3.5.1). Catalysed by succinate dehydrogenase flavoprotein subunit: sdhA (X557_09210); succinate dehydrogenase iron-sulfur subunit: sdhB (X557_09205); succinate dehydrogenase cytochrome b subunit: X557_09220; succinate dehydrogenase membrane anchor subunit: X557_09215.
9) Fumarate <=> (S)-Malate. (S)-Malate <=> Fumarate + H2O (R01082, EC 4.2.1.2). Catalysed by fumarate hydratase, class I: X557_02810; fumarate hydratase, class II: fumC (X557_01150).
10) (S)-Malate <=> Oxaloacetate. (S)-Malate + NAD+ <=> Oxaloacetate + NADH + H+ (R00342, EC 1.1.1.37). Catalysed by malate dehydrogenase: X557_05150.

Glycolysis, core module involving three-carbon compounds (module M00002, complete in this genome)
1) Glycerone phosphate <=> D-Glyceraldehyde 3-phosphate. D-Glyceraldehyde 3-phosphate <=> Glycerone phosphate (R01015, EC 5.3.1.1). Catalysed by triosephosphate isomerase (TIM): X557_09180.
2) D-Glyceraldehyde 3-phosphate <=> 3-Phospho-D-glyceroyl phosphate. D-Glyceraldehyde 3-phosphate + Orthophosphate + NAD+ <=> 3-Phospho-D-glyceroyl phosphate + NADH + H+ (R01061, EC 1.2.1.12). Catalysed by glyceraldehyde 3-phosphate dehydrogenase (phosphorylating): X557_05940.
3) 3-Phospho-D-glyceroyl phosphate <=> 3-Phospho-D-glycerate. ATP + 3-Phospho-D-glycerate <=> ADP + 3-Phospho-D-glyceroyl phosphate (R01512, EC 2.7.2.3). Catalysed by phosphoglycerate kinase: X557_05945.
4) 3-Phospho-D-glycerate <=> 2-Phospho-D-glycerate. 2-Phospho-D-glycerate <=> 3-Phospho-D-glycerate (R01518, EC 5.4.2.12). Catalysed by 2,3-bisphosphoglycerate-independent phosphoglycerate mutase: X557_07695.
5) 2-Phospho-D-glycerate <=> Phosphoenolpyruvate. 2-Phospho-D-glycerate <=> Phosphoenolpyruvate + H2O (R00658, EC 4.2.1.11). Catalysed by enolase 1/2/3: eno (X557_07865).
6) Phosphoenolpyruvate => Pyruvate. ATP + Pyruvate <=> ADP + Phosphoenolpyruvate (R00200, EC 2.7.1.40). Catalysed by pyruvate kinase: X557_05950.

Pentose phosphate pathway, non-oxidative phase, fructose-6P => ribose-5P (module M00007, complete in this genome)
1) D-Fructose 6-phosphate + D-Glyceraldehyde 3-phosphate <=> D-Erythrose 4-phosphate + D-Xylulose 5-phosphate (R01067, EC 2.2.1.1). Catalysed by transketolase: X557_05935.
2) D-Erythrose 4-phosphate + D-Fructose 6-phosphate <=> Sedoheptulose 7-phosphate + D-Glyceraldehyde 3-phosphate. Sedoheptulose 7-phosphate + D-Glyceraldehyde 3-phosphate <=> D-Erythrose 4-phosphate + D-Fructose 6-phosphate (R08575, EC 2.2.1.2). Catalysed by transaldolase: X557_05740.
3) Sedoheptulose 7-phosphate + D-Glyceraldehyde 3-phosphate <=> D-Ribose 5-phosphate + D-Xylulose 5-phosphate (R01641, EC 2.2.1.1). Catalysed by transketolase: X557_05935.
4) D-Xylulose 5-phosphate <=> D-Ribulose 5-phosphate. D-Ribulose 5-phosphate <=> D-Xylulose 5-phosphate (R01529, EC 5.1.3.1). Catalysed by ribulose-phosphate 3-epimerase: X557_07425.
5) D-Ribulose 5-phosphate <=> D-Ribose 5-phosphate. D-Ribose 5-phosphate <=> D-Ribulose 5-phosphate (R01056, EC 5.3.1.6). Catalysed by ribose 5-phosphate isomerase A: X557_03955.

Glycine cleavage system (module M00621, complete in this genome)
1) Glycine + Lipoylprotein <=> [Protein]-S8-aminomethyldihydrolipoyllysine + CO2 (R03425, EC 1.4.4.2). Catalysed by glycine cleavage system P protein (glycine dehydrogenase) subunit 1: X557_02580; glycine cleavage system P protein (glycine dehydrogenase) subunit 2: X557_02585.
2) [Protein]-S8-aminomethyldihydrolipoyllysine + Tetrahydrofolate <=> Dihydrolipoylprotein + 5,10-Methylenetetrahydrofolate + Ammonia (R04125, EC 2.1.2.10). Catalysed by glycine cleavage system T protein (aminomethyltransferase): gcvT (X557_02570).
3) Dihydrolipoylprotein => Lipoylprotein. Dihydrolipoylprotein + NAD+ <=> Lipoylprotein + NADH + H+ (R03815, EC 1.8.1.4). Catalysed by dihydrolipoyl dehydrogenase: X557_01675.
4) From the substrate of step 2: Glycine + Tetrahydrofolate => Ammonia + 5,10-Methylenetetrahydrofolate. Glycine + Tetrahydrofolate + NAD+ <=> 5,10-Methylenetetrahydrofolate + Ammonia + CO2 + NADH + H+ (R01221, EC 1.4.1.27). Catalysed by glycine cleavage system P protein (glycine dehydrogenase) subunit 1: X557_02580; glycine cleavage system P protein (glycine dehydrogenase) subunit 2: X557_02585; dihydrolipoyl dehydrogenase: X557_01675; glycine cleavage system T protein (aminomethyltransferase): gcvT; glycine cleavage system H protein: X557_02575, X557_07280.

Phosphate acetyltransferase-acetate kinase pathway, acetyl-CoA => acetate (module M00579, complete in this genome)
1) Acetyl-CoA <=> Acetyl phosphate. Acetyl-CoA + Orthophosphate <=> CoA + Acetyl phosphate (R00230, EC 2.3.1.8). Catalysed by phosphate acetyltransferase: X557_00090.
2) Acetyl phosphate <=> Acetate. ATP + Acetate <=> ADP + Acetyl phosphate (R00315, EC 2.7.2.1). Catalysed by acetate kinase: X557_00085.

Reductive pentose phosphate cycle (Calvin cycle) (module M00165, partly present)
1) CO2 + D-Ribulose 1,5-bisphosphate => 3-Phospho-D-glycerate. Reaction R00024. No gene is listed for this step.
2) 3-Phospho-D-glycerate <=> 3-Phospho-D-glyceroyl phosphate. Reaction R01512 (X557_05945), as in step 3 of module M00002.
3) 3-Phospho-D-glyceroyl phosphate <=> D-Glyceraldehyde 3-phosphate. Reaction R01061 (X557_05940), as in step 2 of module M00002.
4) D-Glyceraldehyde 3-phosphate <=> Glycerone phosphate. Reaction R01015 (X557_09180), as in step 1 of module M00002.
5) D-Glyceraldehyde 3-phosphate + Glycerone phosphate <=> D-Fructose 1,6-bisphosphate. D-Fructose 1,6-bisphosphate <=> Glycerone phosphate + D-Glyceraldehyde 3-phosphate (R01068, EC 4.1.2.13). Catalysed by fructose-bisphosphate aldolase, class II: X557_05955.
6) D-Fructose 1,6-bisphosphate => D-Fructose 6-phosphate. D-Fructose 1,6-bisphosphate + H2O <=> D-Fructose 6-phosphate + Orthophosphate (R00762, EC 3.1.3.11). Catalysed by fructose-1,6-bisphosphatase II: glpX (X557_08745).
7) D-Fructose 6-phosphate + D-Glyceraldehyde 3-phosphate <=> D-Erythrose 4-phosphate + D-Xylulose 5-phosphate. Reaction R01067 (X557_05935), as in step 1 of module M00007.
8) D-Erythrose 4-phosphate + Glycerone phosphate => Sedoheptulose 1,7-bisphosphate. Sedoheptulose 1,7-bisphosphate <=> Glycerone phosphate + D-Erythrose 4-phosphate (R01829, EC 4.1.2.13). Catalysed by fructose-bisphosphate aldolase, class II: X557_05955.
9) From the product of step 7: D-Erythrose 4-phosphate + D-Fructose 6-phosphate <=> Sedoheptulose 7-phosphate + D-Glyceraldehyde 3-phosphate. Reaction R08575 (X557_05740), as in step 2 of module M00007.
10) From the product of step 8: Sedoheptulose 1,7-bisphosphate => Sedoheptulose 7-phosphate. Reaction R01845. No gene is listed for this step.
11) Sedoheptulose 7-phosphate + D-Glyceraldehyde 3-phosphate <=> D-Ribose 5-phosphate + D-Xylulose 5-phosphate. Reaction R01641 (X557_05935), as in step 3 of module M00007.
12) D-Ribose 5-phosphate <=> D-Ribulose 5-phosphate. Reaction R01056 (X557_03955), as in step 5 of module M00007.
13) From the product of step 11: D-Xylulose 5-phosphate <=> D-Ribulose 5-phosphate. Reaction R01529 (X557_07425), as in step 4 of module M00007.
14) D-Ribulose 5-phosphate => D-Ribulose 1,5-bisphosphate. Reaction R01523. No gene is listed for this step.

Glycolysis (Embden-Meyerhof pathway), glucose => pyruvate (module M00001, partly present)
1) alpha-D-Glucose => alpha-D-Glucose 6-phosphate. ATP + alpha-D-Glucose <=> ADP + alpha-D-Glucose 6-phosphate (R01786, EC 2.7.1.2). Catalysed by glucokinase: X557_02145; glucokinase: X557_06630, X557_07880.
2) alpha-D-Glucose 6-phosphate <=> D-Fructose 6-phosphate (R13199, EC 5.3.1.9). Catalysed by glucose-6-phosphate isomerase: pgi (X557_07620).
3) D-Fructose 6-phosphate => D-Fructose 1,6-bisphosphate. Reaction R00756 or R05805. No gene is listed for this step.
4) D-Fructose 1,6-bisphosphate <=> Glycerone phosphate + D-Glyceraldehyde 3-phosphate. Reaction R01068 (X557_05955), as in step 5 of module M00165.
5) Glycerone phosphate <=> D-Glyceraldehyde 3-phosphate. Reaction R01015 (X557_09180), as in step 1 of module M00002.
6) D-Glyceraldehyde 3-phosphate <=> 3-Phospho-D-glyceroyl phosphate. Reaction R01061 (X557_05940), as in step 2 of module M00002.
7) 3-Phospho-D-glyceroyl phosphate <=> 3-Phospho-D-glycerate. Reaction R01512 (X557_05945), as in step 3 of module M00002.
8) 3-Phospho-D-glycerate <=> 2-Phospho-D-glycerate. Reaction R01518 (X557_07695), as in step 4 of module M00002.
9) 2-Phospho-D-glycerate <=> Phosphoenolpyruvate. Reaction R00658 (eno), as in step 5 of module M00002.
10) Phosphoenolpyruvate => Pyruvate. Reaction R00200 (X557_05950), as in step 6 of module M00002.

Serine biosynthesis, glycerate-3P => serine (module M00020, partly present)
1) 3-Phospho-D-glycerate => 3-Phosphonooxypyruvate. 3-Phospho-D-glycerate + NAD+ <=> 3-Phosphonooxypyruvate + NADH + H+ (R01513, EC 1.1.1.95). Catalysed by D-3-phosphoglycerate dehydrogenase / 2-oxoglutarate reductase: X557_03825.
2) 3-Phosphonooxypyruvate => O-Phospho-L-serine. O-Phospho-L-serine + 2-Oxoglutarate <=> 3-Phosphonooxypyruvate + L-Glutamate (R04173, EC 2.6.1.52). Catalysed by phosphoserine aminotransferase: X557_05295.
3) O-Phospho-L-serine => L-Serine. Reaction R00582. No gene is listed for this step.

Further reactions
* Acetyl-CoA => Malonyl-CoA. ATP + Acetyl-CoA + HCO3- <=> ADP + Orthophosphate + Malonyl-CoA (R00742, EC 6.4.1.2). Catalysed by acetyl-CoA carboxylase, biotin carboxylase subunit: X557_08185; acetyl-CoA carboxylase carboxyl transferase subunit alpha: X557_01580; acetyl-CoA carboxylase carboxyl transferase subunit beta: X557_06790; acetyl-CoA carboxylase biotin carboxyl carrier protein: X557_08190.
* (S)-3-Hydroxybutanoyl-CoA <=> Acetoacetyl-CoA. (S)-3-Hydroxybutanoyl-CoA + NAD+ <=> Acetoacetyl-CoA + NADH + H+ (R01975, EC 1.1.1.35). Catalysed by 3-hydroxyacyl-CoA dehydrogenase: X557_03105.
* Pyruvate => Phosphoenolpyruvate. ATP + Pyruvate + Orthophosphate <=> AMP + Phosphoenolpyruvate + Diphosphate (R00206, EC 2.7.9.1). Catalysed by pyruvate, orthophosphate dikinase: X557_00695.
* Glycine => L-Serine. 5,10-Methylenetetrahydrofolate + Glycine + H2O <=> Tetrahydrofolate + L-Serine (R00945, EC 2.1.2.1). Catalysed by glycine hydroxymethyltransferase: glyA (X557_03770).
* (S)-Malate <=> Pyruvate. (S)-Malate + NAD+ <=> Pyruvate + CO2 + NADH + H+ (R00214, EC 1.1.1.38). Catalysed by malate dehydrogenase (oxaloacetate-decarboxylating): X557_02315.
* 10-Formyltetrahydrofolate => 5,10-Methenyltetrahydrofolate. 5,10-Methenyltetrahydrofolate + H2O <=> 10-Formyltetrahydrofolate + H+ (R01655, EC 3.5.4.9). Catalysed by methylenetetrahydrofolate dehydrogenase (NADP+) / methenyltetrahydrofolate cyclohydrolase: X557_02095.
* 5,10-Methenyltetrahydrofolate => 5,10-Methylenetetrahydrofolate. 5,10-Methylenetetrahydrofolate + NADP+ <=> 5,10-Methenyltetrahydrofolate + NADPH (R01220, EC 1.5.1.5). Catalysed by methylenetetrahydrofolate dehydrogenase (NADP+) / methenyltetrahydrofolate cyclohydrolase: X557_02095.
* Oxaloacetate => Phosphoenolpyruvate. ATP + Oxaloacetate <=> ADP + Phosphoenolpyruvate + CO2 (R00341, EC 4.1.1.49). Catalysed by phosphoenolpyruvate carboxykinase (ATP): X557_08315.
* D-Ribose 5-phosphate <=> 5-Phospho-alpha-D-ribose 1-diphosphate. ATP + D-Ribose 5-phosphate <=> AMP + 5-Phospho-alpha-D-ribose 1-diphosphate (R01049, EC 2.7.6.1). Catalysed by ribose-phosphate pyrophosphokinase: X557_04960.
* (Z)-But-2-ene-1,2,3-tricarboxylate <=> (2S,3R)-3-Hydroxybutane-1,2,3-tricarboxylate. (2S,3R)-3-Hydroxybutane-1,2,3-tricarboxylate <=> (Z)-But-2-ene-1,2,3-tricarboxylate + H2O (R04425, EC 4.2.1.99). Catalysed by aconitate hydratase A / 2-methylisocitrate dehydratase: X557_09140.
* Pyruvate => Acetyl-CoA. Pyruvate + CoA + NAD+ <=> Acetyl-CoA + CO2 + NADH + H+ (R00209, EC 1.2.1.104). Catalysed by pyruvate dehydrogenase E1 component: aceE (X557_01665); dihydrolipoyl dehydrogenase: X557_01675; pyruvate dehydrogenase E2 component (dihydrolipoyllysine-residue acetyltransferase): X557_01670.
* 2-Oxoglutarate => Succinyl-CoA. 2-Oxoglutarate + CoA + NAD+ <=> Succinyl-CoA + CO2 + NADH + H+ (R08549, EC 1.2.1.105). Catalysed by 2-oxoglutarate dehydrogenase E1 component: X557_09200; dihydrolipoyl dehydrogenase: X557_01675; 2-oxoglutarate dehydrogenase E2 component (dihydrolipoamide succinyltransferase): X557_09195.
* alpha-D-Glucose 6-phosphate <=> beta-D-Fructose 6-phosphate (R02740, EC 5.3.1.9). Catalysed by glucose-6-phosphate isomerase: pgi.
* L-Serine => Ammonia + Pyruvate. L-Serine <=> Pyruvate + Ammonia (R00220, EC 4.3.1.17). Catalysed by L-serine dehydratase: X557_06890.

Modules complete in this genome
* Citrate cycle, first carbon oxidation, oxaloacetate => 2-oxoglutarate (M00010)
* Citrate cycle, second carbon oxidation, 2-oxoglutarate => oxaloacetate (M00011)
* Glycolysis, core module involving three-carbon compounds (M00002)
* PRPP biosynthesis, ribose-5P => PRPP (M00005)
* Pentose phosphate pathway, non-oxidative phase, fructose-6P => ribose-5P (M00007)
* Citrate cycle (TCA cycle, Krebs cycle) (M00009)
* Glycine cleavage system (M00621)
* Phosphate acetyltransferase-acetate kinase pathway, acetyl-CoA => acetate (M00579)
* Pyruvate oxidation, pyruvate => acetyl-CoA (M00307)
